Pathway: Metabolic pathways - Bacillus anthracis A16 (part 2 of 8)
KEGG pathway bant01100
Organism: Bacillus anthracis A16 (Prokaryotes > Bacteria > Bacilli > Bacillus)
Derived from the reference map by orthology, which does not show that the pathway is active here.
Only part of this genome's gene assignments is listed here.

## Glycolysis (Embden-Meyerhof pathway), glucose => pyruvate (module M00001, complete in this genome)
(9) 2-Phospho-D-glycerate <=> Phosphoenolpyruvate. 2-Phospho-D-glycerate <=> Phosphoenolpyruvate + H2O (R00658, EC 4.2.1.11). Catalysed by enolase 1/2/3: A16_53770.
(10) Phosphoenolpyruvate <=> Pyruvate. ATP + Pyruvate <=> ADP + Phosphoenolpyruvate (R00200, EC 2.7.1.40). Catalysed by pyruvate kinase: A16_33970, A16_48360.

## Histidine biosynthesis, PRPP => histidine (module M00026, complete in this genome)
(1) 5-Phospho-alpha-D-ribose 1-diphosphate <=> 1-(5-Phospho-D-ribosyl)-ATP. 1-(5-Phospho-D-ribosyl)-ATP + Diphosphate <=> ATP + 5-Phospho-alpha-D-ribose 1-diphosphate (R01071, EC 2.4.2.17). Catalysed by ATP phosphoribosyltransferase: A16_14700; ATP phosphoribosyltransferase regulatory subunit: A16_14690.
(2) 1-(5-Phospho-D-ribosyl)-ATP <=> Phosphoribosyl-AMP. 1-(5-Phospho-D-ribosyl)-ATP + H2O <=> Phosphoribosyl-AMP + Diphosphate (R04035, EC 3.6.1.31). Catalysed by phosphoribosyl-ATP pyrophosphohydrolase: A16_14770.
(3) Phosphoribosyl-AMP <=> 5-(5-Phospho-D-ribosylaminoformimino)-1-(5-phosphoribosyl)-imidazole-4-carboxamide. Phosphoribosyl-AMP + H2O <=> 5-(5-Phospho-D-ribosylaminoformimino)-1-(5-phosphoribosyl)-imidazole-4-carboxamide (R04037, EC 3.5.4.19). Catalysed by phosphoribosyl-AMP cyclohydrolase: A16_14760.
(4) 5-(5-Phospho-D-ribosylaminoformimino)-1-(5-phosphoribosyl)-imidazole-4-carboxamide <=> N-(5'-Phospho-D-1'-ribulosylformimino)-5-amino-1-(5''-phospho-D-ribosyl)-4-imidazolecarboxamide (R04640, EC 5.3.1.16). Catalysed by phosphoribosylformimino-5-aminoimidazole carboxamide ribotide isomerase: A16_14740.
(5) N-(5'-Phospho-D-1'-ribulosylformimino)-5-amino-1-(5''-phospho-D-ribosyl)-4-imidazolecarboxamide <=> D-erythro-1-(Imidazol-4-yl)glycerol 3-phosphate. N-(5'-Phospho-D-1'-ribulosylformimino)-5-amino-1-(5''-phospho-D-ribosyl)-4-imidazolecarboxamide + L-Glutamine <=> D-erythro-1-(Imidazol-4-yl)glycerol 3-phosphate + 1-(5'-Phosphoribosyl)-5-amino-4-imidazolecarboxamide + L-Glutamate (R04558, EC 4.3.2.10). Catalysed by imidazole glycerol-phosphate synthase subunit HisF: A16_14750; imidazole glycerol-phosphate synthase subunit HisH: A16_14730.
(6) D-erythro-1-(Imidazol-4-yl)glycerol 3-phosphate <=> 3-(Imidazol-4-yl)-2-oxopropyl phosphate. D-erythro-1-(Imidazol-4-yl)glycerol 3-phosphate <=> 3-(Imidazol-4-yl)-2-oxopropyl phosphate + H2O (R03457, EC 4.2.1.19). Catalysed by imidazoleglycerol-phosphate dehydratase: hisB (A16_14720).
(7) 3-(Imidazol-4-yl)-2-oxopropyl phosphate <=> L-Histidinol phosphate. L-Histidinol phosphate + 2-Oxoglutarate <=> 3-(Imidazol-4-yl)-2-oxopropyl phosphate + L-Glutamate (R03243, EC 2.6.1.9). Catalysed by histidinol-phosphate aminotransferase: A16_15830, A16_29830.
(8) L-Histidinol phosphate <=> L-Histidinol. L-Histidinol phosphate + H2O <=> L-Histidinol + Orthophosphate (R03013, EC 3.1.3.15). Catalysed by histidinol-phosphatase (PHP family): A16_14780.
(9) L-Histidinol <=> L-Histidinal. L-Histidinol + NAD+ <=> L-Histidinal + NADH + H+ (R03012, EC 1.1.1.23). Catalysed by histidinol dehydrogenase: A16_14710.
(10) L-Histidinal <=> L-Histidine. L-Histidinal + H2O + NAD+ <=> L-Histidine + NADH + H+ (R01163, EC 1.1.1.23). Catalysed by histidinol dehydrogenase: A16_14710.

## Lysine biosynthesis, acetyl-DAP pathway, aspartate => lysine (module M00525, complete in this genome)
(1) L-Aspartate <=> 4-Phospho-L-aspartate. ATP + L-Aspartate <=> ADP + 4-Phospho-L-aspartate (R00480, EC 2.7.2.4). Catalysed by aspartate kinase: A16_18500, A16_39440.
(2) 4-Phospho-L-aspartate <=> L-Aspartate 4-semialdehyde. L-Aspartate 4-semialdehyde + Orthophosphate + NADP+ <=> 4-Phospho-L-aspartate + NADPH + H+ (R02291, EC 1.2.1.11). Catalysed by aspartate-semialdehyde dehydrogenase: A16_24680, A16_39450.
(3) L-Aspartate 4-semialdehyde <=> (2S,4S)-4-Hydroxy-2,3,4,5-tetrahydrodipicolinate. L-Aspartate 4-semialdehyde + Pyruvate <=> (2S,4S)-4-Hydroxy-2,3,4,5-tetrahydrodipicolinate + H2O (R10147, EC 4.3.3.7). Catalysed by 4-hydroxy-tetrahydrodipicolinate synthase: A16_28650, A16_39430.
(4) (2S,4S)-4-Hydroxy-2,3,4,5-tetrahydrodipicolinate <=> 2,3,4,5-Tetrahydrodipicolinate. 2,3,4,5-Tetrahydrodipicolinate + NAD+ + H2O <=> (2S,4S)-4-Hydroxy-2,3,4,5-tetrahydrodipicolinate + NADH + H+ (R04198, EC 1.17.1.8). Catalysed by 4-hydroxy-tetrahydrodipicolinate reductase: A16_15970. Alternatively: 2,3,4,5-Tetrahydrodipicolinate + NADP+ + H2O <=> (2S,4S)-4-Hydroxy-2,3,4,5-tetrahydrodipicolinate + NADPH + H+ (R04199, EC 1.17.1.8). Catalysed by 4-hydroxy-tetrahydrodipicolinate reductase: A16_15970.
(5) 2,3,4,5-Tetrahydrodipicolinate <=> N-Acetyl-L-2-amino-6-oxopimelate. 2,3,4,5-Tetrahydrodipicolinate + Acetyl-CoA + H2O <=> N-Acetyl-L-2-amino-6-oxopimelate + CoA (R04364, EC 2.3.1.89). Catalysed by tetrahydrodipicolinate N-acetyltransferase: A16_41960.
(6) N-Acetyl-L-2-amino-6-oxopimelate <=> N6-Acetyl-LL-2,6-diaminoheptanedioate. N6-Acetyl-LL-2,6-diaminoheptanedioate + 2-Oxoglutarate <=> N-Acetyl-L-2-amino-6-oxopimelate + L-Glutamate (R04467, EC 2.6.1.-). Catalysed by aminotransferase: A16_42260.
(7) N6-Acetyl-LL-2,6-diaminoheptanedioate <=> LL-2,6-Diaminoheptanedioate. N6-Acetyl-LL-2,6-diaminoheptanedioate + H2O <=> Acetate + LL-2,6-Diaminoheptanedioate (R02733, EC 3.5.1.47). Catalysed by N-acetyldiaminopimelate deacetylase: A16_41950.
(8) LL-2,6-Diaminoheptanedioate <=> meso-2,6-Diaminoheptanedioate (R02735, EC 5.1.1.7). Catalysed by diaminopimelate epimerase: A16_51900.
(9) meso-2,6-Diaminoheptanedioate <=> L-Lysine. meso-2,6-Diaminoheptanedioate <=> L-Lysine + CO2 (R00451, EC 4.1.1.20). Catalysed by diaminopimelate decarboxylase: A16_14850.

## Methionine biosynthesis, aspartate => homoserine => methionine (module M00017, complete in this genome)
(1) L-Aspartate <=> 4-Phospho-L-aspartate. Reaction R00480 (A16_18500, A16_39440), as in step 1 of module M00525.
(2) 4-Phospho-L-aspartate <=> L-Aspartate 4-semialdehyde. Reaction R02291 (A16_24680, A16_39450), as in step 2 of module M00525.
(3) L-Aspartate 4-semialdehyde <=> L-Homoserine. L-Homoserine + NAD+ <=> L-Aspartate 4-semialdehyde + NADH + H+ (R01773, EC 1.1.1.3). Catalysed by homoserine dehydrogenase: A16_20050, A16_26440, A16_56660. Alternatively: L-Homoserine + NADP+ <=> L-Aspartate 4-semialdehyde + NADPH + H+ (R01775, EC 1.1.1.3). Catalysed by homoserine dehydrogenase: A16_20050, A16_26440, A16_56660.
(4) L-Homoserine <=> O-Succinyl-L-homoserine. Succinyl-CoA + L-Homoserine <=> CoA + O-Succinyl-L-homoserine (R01777, EC 2.3.1.46). Catalysed by homoserine O-acetyltransferase/O-succinyltransferase: A16_49770; homoserine O-succinyltransferase/O-acetyltransferase: A16_56670.
(5) O-Succinyl-L-homoserine <=> L-Cystathionine. O-Succinyl-L-homoserine + L-Cysteine <=> L-Cystathionine + Succinate (R03260, EC 2.5.1.48). Catalysed by cystathionine gamma-synthase: A16_44750.
(6) From the product of step 3: L-Homoserine <=> O-Phospho-L-homoserine. ATP + L-Homoserine <=> ADP + O-Phospho-L-homoserine (R01771, EC 2.7.1.39). Catalysed by homoserine kinase: A16_20070.
(7) O-Phospho-L-homoserine <=> L-Cystathionine. Reaction R13363.
(8) L-Cystathionine <=> L-Homocysteine. L-Cystathionine + H2O <=> L-Homocysteine + Ammonia + Pyruvate (R01286, EC 4.4.1.13). Catalysed by cysteine-S-conjugate beta-lyase: A16_44760; cysteine-S-conjugate beta-lyase: A16_51570.
(9) L-Homocysteine <=> L-Methionine. 5-Methyltetrahydrofolate + L-Homocysteine <=> Tetrahydrofolate + L-Methionine (R00946, EC 2.1.1.13). Catalysed by 5-methyltetrahydrofolate--homocysteine methyltransferase: A16_44730; methionine synthase / methylenetetrahydrofolate reductase (NADH): A16_44740. Alternatively: 5-Methyltetrahydropteroyltri-L-glutamate + L-Homocysteine <=> Tetrahydropteroyltri-L-glutamate + L-Methionine (R04405, EC 2.1.1.14). Catalysed by 5-methyltetrahydropteroyltriglutamate--homocysteine methyltransferase: A16_42200.

## Pimeloyl-ACP biosynthesis, BioC-BioH pathway, malonyl-ACP => pimeloyl-ACP (module M00572, complete in this genome)
(1) Malonyl-[acyl-carrier protein] <=> Malonyl-[acp] methyl ester. S-Adenosyl-L-methionine + Malonyl-[acyl-carrier protein] <=> S-Adenosyl-L-homocysteine + Malonyl-[acp] methyl ester (R09543, EC 2.1.1.197). Catalysed by malonyl-CoA O-methyltransferase: A16_43360.
(2) Malonyl-[acp] methyl ester <=> 3-Ketoglutaryl-[acp] methyl ester. Malonyl-[acp] methyl ester + Malonyl-[acyl-carrier protein] <=> 3-Ketoglutaryl-[acp] methyl ester + CO2 + Acyl-carrier protein (R10115, EC 2.3.1.179). Catalysed by 3-oxoacyl-[acyl-carrier-protein] synthase II: A16_12350.
(3) 3-Ketoglutaryl-[acp] methyl ester <=> 3-Hydroxyglutaryl-[acp] methyl ester. 3-Ketoglutaryl-[acp] methyl ester + NADPH + H+ <=> 3-Hydroxyglutaryl-[acp] methyl ester + NADP+ (R10116, EC 1.1.1.100). Catalysed by 3-oxoacyl-[acyl-carrier protein] reductase: A16_01970, A16_18860, A16_32310, A16_33990, A16_34530, A16_36170, A16_39300, A16_39960, fabG.
(4) 3-Hydroxyglutaryl-[acp] methyl ester <=> Enoylglutaryl-[acp] methyl ester. 3-Hydroxyglutaryl-[acp] methyl ester <=> Enoylglutaryl-[acp] methyl ester + H2O (R10117, EC 4.2.1.59). Catalysed by 3-hydroxyacyl-[acyl-carrier-protein] dehydratase: A16_29290, A16_55180.
(5) Enoylglutaryl-[acp] methyl ester <=> Glutaryl-[acp] methyl ester. Enoylglutaryl-[acp] methyl ester + NADPH + H+ <=> Glutaryl-[acp] methyl ester + NADP+ (R10118, EC 1.3.1.10). Catalysed by enoyl-[acyl-carrier protein] reductase I: A16_12830.
(6) Glutaryl-[acp] methyl ester <=> 3-Ketopimeloyl-[acp] methyl ester. Glutaryl-[acp] methyl ester + Malonyl-[acyl-carrier protein] <=> 3-Ketopimeloyl-[acp] methyl ester + CO2 + Acyl-carrier protein (R10119, EC 2.3.1.179). Catalysed by 3-oxoacyl-[acyl-carrier-protein] synthase II: A16_12350.
(7) 3-Ketopimeloyl-[acp] methyl ester <=> 3-Hydroxypimeloyl-[acp] methyl ester. 3-Ketopimeloyl-[acp] methyl ester + NADPH + H+ <=> 3-Hydroxypimeloyl-[acp] methyl ester + NADP+ (R10120, EC 1.1.1.100). Catalysed by 3-oxoacyl-[acyl-carrier protein] reductase: A16_01970, A16_18860, A16_32310, A16_33990, A16_34530, A16_36170, A16_39300, A16_39960, fabG.
(8) 3-Hydroxypimeloyl-[acp] methyl ester <=> Enoylpimeloyl-[acp] methyl ester. 3-Hydroxypimeloyl-[acp] methyl ester <=> Enoylpimeloyl-[acp] methyl ester + H2O (R10121, EC 4.2.1.59). Catalysed by 3-hydroxyacyl-[acyl-carrier-protein] dehydratase: A16_29290, A16_55180.
(9) Enoylpimeloyl-[acp] methyl ester <=> Pimeloyl-[acyl-carrier protein] methyl ester. Enoylpimeloyl-[acp] methyl ester + NADPH + H+ <=> Pimeloyl-[acyl-carrier protein] methyl ester + NADP+ (R10122, EC 1.3.1.10). Catalysed by enoyl-[acyl-carrier protein] reductase I: A16_12830.
(10) Pimeloyl-[acyl-carrier protein] methyl ester <=> Pimeloyl-[acyl-carrier protein]. Pimeloyl-[acyl-carrier protein] methyl ester + H2O <=> Pimeloyl-[acyl-carrier protein] + Methanol (R09725, EC 3.1.1.85). Catalysed by pimeloyl-[acyl-carrier protein] methyl ester esterase: A16_43370.

## Riboflavin biosynthesis, plants and bacteria, GTP => riboflavin/FMN/FAD (module M00125, complete in this genome)
(1) GTP <=> 2,5-Diamino-6-(5-phospho-D-ribosylamino)pyrimidin-4(3H)-one. GTP + 4 H2O <=> Formate + 2,5-Diamino-6-(5-phospho-D-ribosylamino)pyrimidin-4(3H)-one + 2 Orthophosphate (R00425, EC 3.5.4.25). Catalysed by 3,4-dihydroxy 2-butanone 4-phosphate synthase / GTP cyclohydrolase II: A16_43320.
(2) 2,5-Diamino-6-(5-phospho-D-ribosylamino)pyrimidin-4(3H)-one <=> 5-Amino-6-(5'-phosphoribosylamino)uracil. 2,5-Diamino-6-(5-phospho-D-ribosylamino)pyrimidin-4(3H)-one + H2O <=> 5-Amino-6-(5'-phosphoribosylamino)uracil + Ammonia (R03459, EC 3.5.4.26). Catalysed by diaminohydroxyphosphoribosylaminopyrimidine deaminase / 5-amino-6-(5-phosphoribosylamino)uracil reductase: A16_43300.
(3) 5-Amino-6-(5'-phosphoribosylamino)uracil <=> 5-Amino-6-(5'-phospho-D-ribitylamino)uracil. 5-Amino-6-(5'-phospho-D-ribitylamino)uracil + NADP+ <=> 5-Amino-6-(5'-phosphoribosylamino)uracil + NADPH + H+ (R03458, EC 1.1.1.193). Catalysed by diaminohydroxyphosphoribosylaminopyrimidine deaminase / 5-amino-6-(5-phosphoribosylamino)uracil reductase: A16_43300.
(4) 5-Amino-6-(5'-phospho-D-ribitylamino)uracil <=> 5-Amino-6-(1-D-ribitylamino)uracil. 5-Amino-6-(5'-phospho-D-ribitylamino)uracil + H2O <=> 5-Amino-6-(1-D-ribitylamino)uracil + Orthophosphate (R07280, EC 3.1.3.104). Catalysed by 5-amino-6-(5-phospho-D-ribitylamino)uracil phosphatase: A16_12260.
(5) New starting compound: D-Ribulose 5-phosphate <=> L-3,4-Dihydroxybutan-2-one 4-phosphate. D-Ribulose 5-phosphate <=> L-3,4-Dihydroxybutan-2-one 4-phosphate + Formate (R07281, EC 4.1.99.12). Catalysed by 3,4-dihydroxy 2-butanone 4-phosphate synthase / GTP cyclohydrolase II: A16_43320.
(6) 5-Amino-6-(1-D-ribitylamino)uracil + L-3,4-Dihydroxybutan-2-one 4-phosphate <=> 6,7-Dimethyl-8-(D-ribityl)lumazine. 5-Amino-6-(1-D-ribitylamino)uracil + L-3,4-Dihydroxybutan-2-one 4-phosphate <=> 6,7-Dimethyl-8-(D-ribityl)lumazine + 2 H2O + Orthophosphate (R04457, EC 2.5.1.78). Catalysed by 6,7-dimethyl-8-ribityllumazine synthase: A16_43330.
(7) 6,7-Dimethyl-8-(D-ribityl)lumazine <=> Riboflavin. 2 6,7-Dimethyl-8-(D-ribityl)lumazine <=> Riboflavin + 5-Amino-6-(1-D-ribitylamino)uracil (R00066, EC 2.5.1.9). Catalysed by riboflavin synthase: A16_43310.
(8) Riboflavin <=> FMN. ATP + Riboflavin <=> ADP + FMN (R00549, EC 2.7.1.26). Catalysed by riboflavin kinase / FMN adenylyltransferase: A16_39530.
(9) FMN <=> FAD. ATP + FMN <=> Diphosphate + FAD (R00161, EC 2.7.7.2). Catalysed by riboflavin kinase / FMN adenylyltransferase: A16_39530.

## Gluconeogenesis, oxaloacetate => fructose-6P (module M00003, complete in this genome)
(1) Oxaloacetate <=> Phosphoenolpyruvate. ATP + Oxaloacetate <=> ADP + Phosphoenolpyruvate + CO2 (R00341, EC 4.1.1.49). Catalysed by phosphoenolpyruvate carboxykinase (ATP): A16_50170.
(2) Phosphoenolpyruvate <=> 2-Phospho-D-glycerate. Reaction R00658 (A16_53770), as in step 9 of module M00001.
(3) 2-Phospho-D-glycerate <=> 3-Phospho-D-glycerate. Reaction R01518 (A16_17870, gpmA, A16_38820, A16_53780), as in step 8 of module M00001.
(4) 3-Phospho-D-glycerate <=> 3-Phospho-D-glyceroyl phosphate. Reaction R01512 (A16_53800), as in step 7 of module M00001.
(5) 3-Phospho-D-glyceroyl phosphate <=> D-Glyceraldehyde 3-phosphate. Reaction R01061 (A16_53810, A16_48180), as in step 6 of module M00001. Alternatively: Reaction R01063 (A16_48180), as in step 6 of module M00001.
(6) D-Glyceraldehyde 3-phosphate <=> Glycerone phosphate. Reaction R01015 (A16_53790), as in step 5 of module M00001.
(7) Glycerone phosphate + D-Glyceraldehyde 3-phosphate <=> D-Fructose 1,6-bisphosphate. Reaction R01068 (A16_25460, A16_55890), as in step 4 of module M00001.
(8) D-Fructose 1,6-bisphosphate <=> D-Fructose 6-phosphate. D-Fructose 1,6-bisphosphate + H2O <=> D-Fructose 6-phosphate + Orthophosphate (R00762, EC 3.1.3.11). Catalysed by fructose-1,6-bisphosphatase II: A16_52140, A16_55870.

## Menaquinone biosynthesis, chorismate (+ polyprenyl-PP) => menaquinol (module M00116, complete in this genome)
(1) Chorismate <=> Isochorismate (R01717, EC 5.4.4.2). Catalysed by isochorismate synthase: A16_24020; menaquinone-specific isochorismate synthase: A16_51080.
(2) Isochorismate <=> 2-Succinyl-5-enolpyruvyl-6-hydroxy-3-cyclohexene-1-carboxylate. Isochorismate + 2-Oxoglutarate <=> 2-Succinyl-5-enolpyruvyl-6-hydroxy-3-cyclohexene-1-carboxylate + CO2 (R08165, EC 2.2.1.9). Catalysed by 2-succinyl-5-enolpyruvyl-6-hydroxy-3-cyclohexene-1-carboxylate synthase: A16_51070.
(3) 2-Succinyl-5-enolpyruvyl-6-hydroxy-3-cyclohexene-1-carboxylate <=> (1R,6R)-6-Hydroxy-2-succinylcyclohexa-2,4-diene-1-carboxylate. 2-Succinyl-5-enolpyruvyl-6-hydroxy-3-cyclohexene-1-carboxylate <=> (1R,6R)-6-Hydroxy-2-succinylcyclohexa-2,4-diene-1-carboxylate + Pyruvate (R08166, EC 4.2.99.20). Catalysed by 2-succinyl-6-hydroxy-2,4-cyclohexadiene-1-carboxylate synthase: A16_59530.
(4) (1R,6R)-6-Hydroxy-2-succinylcyclohexa-2,4-diene-1-carboxylate <=> 2-Succinylbenzoate. 2-Succinylbenzoate + H2O <=> (1R,6R)-6-Hydroxy-2-succinylcyclohexa-2,4-diene-1-carboxylate (R04031, EC 4.2.1.113). Catalysed by o-succinylbenzoate synthase: A16_51020.
(5) 2-Succinylbenzoate <=> 2-Succinylbenzoyl-CoA. ATP + 2-Succinylbenzoate + CoA <=> AMP + Diphosphate + 2-Succinylbenzoyl-CoA (R04030, EC 6.2.1.26). Catalysed by o-succinylbenzoate---CoA ligase: A16_51030.
(6) 2-Succinylbenzoyl-CoA <=> 1,4-Dihydroxy-2-naphthoyl-CoA. 2-Succinylbenzoyl-CoA <=> 1,4-Dihydroxy-2-naphthoyl-CoA + H2O (R07263, EC 4.1.3.36). Catalysed by naphthoate synthase: A16_51040.
(7) 1,4-Dihydroxy-2-naphthoyl-CoA <=> 1,4-Dihydroxy-2-naphthoate. 1,4-Dihydroxy-2-naphthoyl-CoA + H2O <=> 1,4-Dihydroxy-2-naphthoate + CoA (R07262, EC 3.1.2.28). Catalysed by 1,4-dihydroxy-2-naphthoyl-CoA hydrolase: A16_51670.
(8) 1,4-Dihydroxy-2-naphthoate + all-trans-Polyprenyl diphosphate <=> Demethylmenaquinol. all-trans-Polyprenyl diphosphate + 1,4-Dihydroxy-2-naphthoate <=> Demethylmenaquinol + Diphosphate + CO2 (R10757, EC 2.5.1.74). Catalysed by 1,4-dihydroxy-2-naphthoate polyprenyltransferase: A16_32140, A16_51090.
(9) Demethylmenaquinol <=> Menaquinol. Demethylmenaquinol + S-Adenosyl-L-methionine <=> Menaquinol + S-Adenosyl-L-homocysteine (R09736, EC 2.1.1.163). Catalysed by demethylmenaquinone methyltransferase / 2-methoxy-6-polyprenyl-1,4-benzoquinol methylase: A16_15780.

## C5 isoprenoid biosynthesis, non-mevalonate pathway (module M00096, complete in this genome)
(1) D-Glyceraldehyde 3-phosphate + Pyruvate <=> 1-Deoxy-D-xylulose 5-phosphate. Pyruvate + D-Glyceraldehyde 3-phosphate <=> 1-Deoxy-D-xylulose 5-phosphate + CO2 (R05636, EC 2.2.1.7). Catalysed by 1-deoxy-D-xylulose-5-phosphate synthase: A16_43960.
(2) 1-Deoxy-D-xylulose 5-phosphate <=> 2-C-Methyl-D-erythritol 4-phosphate. 2-C-Methyl-D-erythritol 4-phosphate + NADP+ <=> 1-Deoxy-D-xylulose 5-phosphate + NADPH + H+ (R05688, EC 1.1.1.267). Catalysed by 1-deoxy-D-xylulose-5-phosphate reductoisomerase: A16_34220, A16_39650.
(3) 2-C-Methyl-D-erythritol 4-phosphate <=> 4-(Cytidine 5'-diphospho)-2-C-methyl-D-erythritol. 2-C-Methyl-D-erythritol 4-phosphate + CTP <=> 4-(Cytidine 5'-diphospho)-2-C-methyl-D-erythritol + Diphosphate (R05633, EC 2.7.7.60). Catalysed by 2-C-methyl-D-erythritol 4-phosphate cytidylyltransferase: A16_00960.
(4) 4-(Cytidine 5'-diphospho)-2-C-methyl-D-erythritol <=> 2-Phospho-4-(cytidine 5'-diphospho)-2-C-methyl-D-erythritol. 4-(Cytidine 5'-diphospho)-2-C-methyl-D-erythritol + ATP <=> 2-Phospho-4-(cytidine 5'-diphospho)-2-C-methyl-D-erythritol + ADP (R05634, EC 2.7.1.148). Catalysed by 4-diphosphocytidyl-2-C-methyl-D-erythritol kinase: A16_00490.
(5) 2-Phospho-4-(cytidine 5'-diphospho)-2-C-methyl-D-erythritol <=> 2-C-Methyl-D-erythritol 2,4-cyclodiphosphate. 2-Phospho-4-(cytidine 5'-diphospho)-2-C-methyl-D-erythritol <=> 2-C-Methyl-D-erythritol 2,4-cyclodiphosphate + CMP (R05637, EC 4.6.1.12). Catalysed by 2-C-methyl-D-erythritol 2,4-cyclodiphosphate synthase: A16_00970.
(6) 2-C-Methyl-D-erythritol 2,4-cyclodiphosphate <=> 1-Hydroxy-2-methyl-2-butenyl 4-diphosphate. 2-C-Methyl-D-erythritol 2,4-cyclodiphosphate + 2 Reduced ferredoxin <=> 1-Hydroxy-2-methyl-2-butenyl 4-diphosphate + H2O + 2 Oxidized ferredoxin (R08689, EC 1.17.7.1). Catalysed by (E)-4-hydroxy-3-methylbut-2-enyl-diphosphate synthase: A16_44980. Alternatively: 1-Hydroxy-2-methyl-2-butenyl 4-diphosphate + H2O + Oxidized flavodoxin <=> 2-C-Methyl-D-erythritol 2,4-cyclodiphosphate + Reduced flavodoxin (R10859, EC 1.17.7.3). Catalysed by (E)-4-hydroxy-3-methylbut-2-enyl-diphosphate synthase: A16_44980.
(7) 1-Hydroxy-2-methyl-2-butenyl 4-diphosphate <=> Isopentenyl diphosphate. 1-Hydroxy-2-methyl-2-butenyl 4-diphosphate + 2 Reduced ferredoxin + 2 H+ <=> Isopentenyl diphosphate + 2 Oxidized ferredoxin + H2O (R05884, EC 1.17.7.4). Catalysed by 4-hydroxy-3-methylbut-2-en-1-yl diphosphate reductase: A16_45080.
(8) Isopentenyl diphosphate <=> Dimethylallyl diphosphate (R01123, EC 5.3.3.2). Catalysed by isopentenyl-diphosphate Delta-isomerase: A16_15640.

## Heme biosynthesis, bacteria, glutamyl-tRNA => coproporphyrin III => heme (module M00926, complete in this genome)
(1) L-Glutamyl-tRNA(Glu) <=> (S)-4-Amino-5-oxopentanoate. L-Glutamyl-tRNA(Glu) + NADPH + H+ <=> (S)-4-Amino-5-oxopentanoate + tRNA(Glu) + NADP+ (R04109, EC 1.2.1.70). Catalysed by glutamyl-tRNA reductase: A16_46930.
(2) (S)-4-Amino-5-oxopentanoate <=> 5-Aminolevulinate. 5-Aminolevulinate <=> (S)-4-Amino-5-oxopentanoate (R02272, EC 5.4.3.8). Catalysed by glutamate-1-semialdehyde 2,1-aminomutase: A16_05710, A16_46880.
(3) 5-Aminolevulinate <=> Porphobilinogen. 2 5-Aminolevulinate <=> Porphobilinogen + 2 H2O (R00036, EC 4.2.1.24). Catalysed by porphobilinogen synthase: A16_46890.
(4) Porphobilinogen <=> Hydroxymethylbilane. 4 Porphobilinogen + H2O <=> Hydroxymethylbilane + 4 Ammonia (R00084, EC 2.5.1.61). Catalysed by hydroxymethylbilane synthase: A16_46910.
(5) Hydroxymethylbilane <=> Uroporphyrinogen III. Hydroxymethylbilane <=> Uroporphyrinogen III + H2O (R03165, EC 4.2.1.75). Catalysed by uroporphyrinogen-III synthase: A16_46900; uroporphyrinogen III methyltransferase / synthase: A16_21780.
(6) Uroporphyrinogen III <=> Coproporphyrinogen III. Uroporphyrinogen III <=> Coproporphyrinogen III + 4 CO2 (R03197, EC 4.1.1.37). Catalysed by uroporphyrinogen decarboxylase: A16_11330.
(7) Coproporphyrinogen III <=> Coproporphyrin III. Coproporphyrinogen III + 3 Oxygen <=> Coproporphyrin III + 3 Hydrogen peroxide (R04178, EC 1.3.3.15). Catalysed by protoporphyrinogen/coproporphyrinogen III oxidase: A16_11350, A16_24510.
(8) Coproporphyrin III <=> Fe-coproporphyrin III. Fe-coproporphyrin III + 2 H+ <=> Coproporphyrin III + Fe2+ (R11329, EC 4.99.1.9). Catalysed by protoporphyrin/coproporphyrin ferrochelatase: A16_11340, A16_12130.
(9) Fe-coproporphyrin III <=> Heme. Fe-coproporphyrin III + 2 Hydrogen peroxide <=> Heme + 2 CO2 + 4 H2O (R11522, EC 1.3.98.5). Catalysed by hydrogen peroxide-dependent heme synthase: A16_56490.

## Siroheme biosynthesis, glutamyl-tRNA => siroheme (module M00846, complete in this genome)
(1) L-Glutamyl-tRNA(Glu) <=> (S)-4-Amino-5-oxopentanoate. Reaction R04109 (A16_46930), as in step 1 of module M00926.
(2) (S)-4-Amino-5-oxopentanoate <=> 5-Aminolevulinate. Reaction R02272 (A16_05710, A16_46880), as in step 2 of module M00926.
(3) 5-Aminolevulinate <=> Porphobilinogen. Reaction R00036 (A16_46890), as in step 3 of module M00926.
(4) Porphobilinogen <=> Hydroxymethylbilane. Reaction R00084 (A16_46910), as in step 4 of module M00926.
(5) Hydroxymethylbilane <=> Uroporphyrinogen III. Reaction R03165 (A16_46900, A16_21780), as in step 5 of module M00926.
(6) Uroporphyrinogen III <=> Precorrin 2. 2 S-Adenosyl-L-methionine + Uroporphyrinogen III <=> 2 S-Adenosyl-L-homocysteine + Precorrin 2 (R03194, EC 2.1.1.107). Catalysed by uroporphyrin-III C-methyltransferase: A16_14920; uroporphyrinogen III methyltransferase / synthase: A16_21780.
(7) Precorrin 2 <=> Sirohydrochlorin. Precorrin 2 + NAD+ <=> Sirohydrochlorin + NADH + H+ (R03947, EC 1.3.1.76). Catalysed by precorrin-2 dehydrogenase: A16_14940, A16_21760.
(8) Sirohydrochlorin <=> Siroheme. Siroheme + 2 H+ <=> Fe2+ + Sirohydrochlorin (R02864, EC 4.99.1.4). Catalysed by sirohydrochlorin ferrochelatase: A16_14930.

## PreQ1 biosynthesis, GTP => 7-Aminomethyl-7-deazaguanine (module M00988, complete in this genome)
(1) GTP <=> Formamidopyrimidine nucleoside triphosphate. Reaction R00428 (A16_15760), as in step 1 of module M00126.
(2) Formamidopyrimidine nucleoside triphosphate <=> 2,5-Diaminopyrimidine nucleoside triphosphate. Reaction R05046 (A16_15760), as in step 2 of module M00126.
(3) 2,5-Diaminopyrimidine nucleoside triphosphate <=> 2,5-Diamino-6-(5'-triphosphoryl-3',4'-trihydroxy-2'-oxopentyl)-amino-4-oxopyrimidine. Reaction R05048 (A16_15760), as in step 3 of module M00126.
(4) 2,5-Diamino-6-(5'-triphosphoryl-3',4'-trihydroxy-2'-oxopentyl)-amino-4-oxopyrimidine <=> 7,8-Dihydroneopterin 3'-triphosphate. Reaction R04639 (A16_15760), as in step 4 of module M00126.
(5) 7,8-Dihydroneopterin 3'-triphosphate <=> 6-Carboxy-5,6,7,8-tetrahydropterin. 7,8-Dihydroneopterin 3'-triphosphate + H2O <=> 6-Carboxy-5,6,7,8-tetrahydropterin + Acetaldehyde + Triphosphate (R09959, EC 4.1.2.50). Catalysed by 6-pyruvoyltetrahydropterin/6-carboxytetrahydropterin synthase: A16_14040.
(6) 6-Carboxy-5,6,7,8-tetrahydropterin <=> 7-Carboxy-7-carbaguanine. 6-Carboxy-5,6,7,8-tetrahydropterin <=> 7-Carboxy-7-carbaguanine + Ammonia (R10002, EC 4.3.99.3). Catalysed by 7-carboxy-7-deazaguanine synthase: A16_14050.
(7) 7-Carboxy-7-carbaguanine <=> 7-Cyano-7-carbaguanine. 2 ATP + Ammonia + 7-Carboxy-7-carbaguanine <=> 2 AMP + 2 Diphosphate + 7-Cyano-7-carbaguanine (R09978, EC 6.3.4.20). Catalysed by 7-cyano-7-deazaguanine synthase: A16_14030.
(8) 7-Cyano-7-carbaguanine <=> 7-Aminomethyl-7-carbaguanine. 7-Aminomethyl-7-carbaguanine + 2 NADP+ <=> 7-Cyano-7-carbaguanine + 2 NADPH + 2 H+ (R07605, EC 1.7.1.13). Catalysed by 7-cyano-7-deazaguanine reductase: A16_14070.

## Methylcitrate cycle (module M00982, complete in this genome)
(1) Oxaloacetate + Propanoyl-CoA <=> 2-Methylcitrate. 2-Methylcitrate + CoA <=> Propanoyl-CoA + Oxaloacetate + H2O (R00931, EC 2.3.3.5). Catalysed by 2-methylcitrate synthase: A16_48310.
(2) 2-Methylcitrate <=> 2-Methyl-trans-aconitate. Reaction R11263.
(3) 2-Methyl-trans-aconitate <=> (Z)-But-2-ene-1,2,3-tricarboxylate. Reaction R11264.
  Alternative to steps 2-3: 2-Methylcitrate <=> (Z)-But-2-ene-1,2,3-tricarboxylate. 2-Methylcitrate <=> (Z)-But-2-ene-1,2,3-tricarboxylate + H2O (R04424, EC 4.2.1.79). Catalysed by 2-methylcitrate dehydratase: A16_23830.
(4) (Z)-But-2-ene-1,2,3-tricarboxylate <=> (2S,3R)-3-Hydroxybutane-1,2,3-tricarboxylate. (2S,3R)-3-Hydroxybutane-1,2,3-tricarboxylate <=> (Z)-But-2-ene-1,2,3-tricarboxylate + H2O (R04425, EC 4.2.1.99). Catalysed by aconitate hydratase A / 2-methylisocitrate dehydratase: A16_36830.
(5) (2S,3R)-3-Hydroxybutane-1,2,3-tricarboxylate <=> Succinate. (2S,3R)-3-Hydroxybutane-1,2,3-tricarboxylate <=> Pyruvate + Succinate (R00409, EC 4.1.3.30). Catalysed by isocitrate/methylisocitrate lyase: A16_11900; methylisocitrate lyase: A16_23840.
(6) Succinate <=> Fumarate. Reaction R02164 (A16_47460, A16_47450, A16_47470), as in step 8 of module M00009.
(7) Fumarate <=> (S)-Malate. Reaction R01082 (A16_04660, A16_18080), as in step 9 of module M00009.
(8) (S)-Malate <=> Oxaloacetate. Reaction R00342 (A16_48290), as in step 10 of module M00009. Alternatively: Reaction R00361 (A16_29990), as in step 10 of module M00009.

## Shikimate pathway, phosphoenolpyruvate + erythrose-4P => chorismate (module M00022, complete in this genome)
(1) Phosphoenolpyruvate + D-Erythrose 4-phosphate <=> 2-Dehydro-3-deoxy-D-arabino-heptonate 7-phosphate. Phosphoenolpyruvate + D-Erythrose 4-phosphate + H2O <=> 2-Dehydro-3-deoxy-D-arabino-heptonate 7-phosphate + Orthophosphate (R01826, EC 2.5.1.54). Catalysed by 3-deoxy-7-phosphoheptulonate synthase / chorismate mutase: A16_29850.
(2) 2-Dehydro-3-deoxy-D-arabino-heptonate 7-phosphate <=> 3-Dehydroquinate. 2-Dehydro-3-deoxy-D-arabino-heptonate 7-phosphate <=> 3-Dehydroquinate + Orthophosphate (R03083, EC 4.2.3.4). Catalysed by 3-dehydroquinate synthase: A16_15820.
(3) 3-Dehydroquinate <=> 3-Dehydroshikimate. 3-Dehydroquinate <=> 3-Dehydroshikimate + H2O (R03084, EC 4.2.1.10). Catalysed by 3-dehydroquinate dehydratase II: A16_44180.
(4) 3-Dehydroshikimate <=> Shikimate. Shikimate + NADP+ <=> 3-Dehydroshikimate + NADPH + H+ (R02413, EC 1.1.1.25). Catalysed by shikimate dehydrogenase: A16_45560.
(5) Shikimate <=> Shikimate 3-phosphate. ATP + Shikimate <=> ADP + Shikimate 3-phosphate (R02412, EC 2.7.1.71). Catalysed by shikimate kinase: A16_44540.
(6) Shikimate 3-phosphate <=> 5-O-(1-Carboxyvinyl)-3-phosphoshikimate. Phosphoenolpyruvate + Shikimate 3-phosphate <=> Orthophosphate + 5-O-(1-Carboxyvinyl)-3-phosphoshikimate (R03460, EC 2.5.1.19). Catalysed by 3-phosphoshikimate 1-carboxyvinyltransferase: A16_29810.
(7) 5-O-(1-Carboxyvinyl)-3-phosphoshikimate <=> Chorismate. 5-O-(1-Carboxyvinyl)-3-phosphoshikimate <=> Chorismate + Orthophosphate (R01714, EC 4.2.3.5). Catalysed by chorismate synthase: A16_15810, A16_29840.

## Valine/isoleucine biosynthesis, pyruvate => valine / 2-oxobutanoate => isoleucine (module M00019, complete in this genome)
(1) Pyruvate <=> (S)-2-Acetolactate. (S)-2-Acetolactate + CO2 <=> 2 Pyruvate (R00226, EC 2.2.1.6). Catalysed by acetolactate synthase I/II/III large subunit: A16_09470, A16_14620, A16_18880; acetolactate synthase I/III small subunit: A16_14630, A16_18890.
(2) (S)-2-Acetolactate => 3-Hydroxy-3-methyl-2-oxobutanoic acid. Reaction R05071.
